blankName (saracardoso/Metabolic_Models): Pool reactions
Organism: Homo sapiens
25 reactions and 19 genes.

1. MAR00010, EC 3.1.1.23
   1-acylglycerol-VLDL pool + H2O → glycerol + fatty acid-VLDL pool  (cytosol)
   Genes: MGLL or ABHD12 or ABHD6 Closed in the default model.

2. MAR00011
   0.5 fatty acid-chylomicron pool + 0.5 fatty acid-VLDL pool → fatty acid-uptake pool  (extracellular) Closed in the default model.

3. MAR00012
   fatty acid-uptake pool → 0.0001 (10Z)-heptadecenoic acid + 0.0001 (11Z,14Z)-eicosadienoic acid + 0.0001 (11Z,14Z,17Z)-eicosatrienoic acid + 0.0001 (13Z)-eicosenoic acid + 0.0001 (13Z)-octadecenoic acid + 0.0001 (13Z,16Z)-docosadienoic acid + 0.0001 (4Z,7Z,10Z,13Z,16Z)-DPA + 0.0001 (6Z,9Z)-octadecadienoic acid + 0.0001 (6Z,9Z,12Z,15Z,18Z)-TPA + 0.0001 (6Z,9Z,12Z,15Z,18Z,21Z)-THA + 0.0001 (7Z)-octadecenoic acid + 0.0001 (7Z)-tetradecenoic acid + 0.0001 (9E)-tetradecenoic acid + 0.0001 (9Z,12Z,15Z,18Z)-TTA + 0.0001 (9Z,12Z,15Z,18Z,21Z)-TPA + 0.0001 10,13,16,19-docosatetraenoic acid + 0.0001 10,13,16-docosatriynoic acid + 0.0001 12,15,18,21-tetracosatetraenoic acid + 0.0001 13,16,19-docosatrienoic acid + 0.0001 7-palmitoleic acid + 0.0001 8,11-eicosadienoic acid + 0.0001 9-eicosenoic acid + 0.0001 9-heptadecylenic acid + 0.0001 adrenic acid + 0.0082 arachidonate + 0.0001 behenic acid + 0.0001 cerotic acid + 0.0001 cis-cetoleic acid + 0.0001 cis-erucic acid + 0.0001 cis-gondoic acid + 0.0001 cis-vaccenic acid + 0.0041 DHA + 0.002 dihomo-gamma-linolenate + 0.0001 DPA + 0.0001 eicosanoate + 0.0001 elaidate + 0.001 EPA + 0.0001 gamma-linolenate + 0.0001 henicosanoic acid + 0.0001 lauric acid + 0.0001 lignocerate + 0.1535 linoleate + 0.0092 linolenate + 0.0001 margaric acid + 0.0001 mead acid + 0.0338 myristic acid + 0.0001 nervonic acid + 0.0001 nonadecylic acid + 0.3837 oleate + 0.0001 omega-3-arachidonic acid + 0.3015 palmitate + 0.0522 palmitolate + 0.0001 pentadecylic acid + 0.0001 physeteric acid + 0.046 stearate + 0.0001 stearidonic acid + 0.0001 tricosanoic acid + 0.0001 tridecylic acid + 0.0001 ximenic acid  (extracellular) Closed in the default model.

4. MAR00013, EC 3.1.1.34
   HDL → 20 cholesterol + 160 cholesterol-ester pool + HDL remnant  (extracellular)
   Genes: LPL Closed in the default model.

5. MAR00014, EC 3.1.1.34
   LDL → 680 cholesterol + 1515 cholesterol-ester pool + LDL remnant  (extracellular)
   Genes: LPL Closed in the default model.

6. MAR00477
   2 bile-PC pool + PC-LD pool + PE-LD pool → phospholipids extracellular pool  (extracellular) Closed in the default model.

7. MAR01185
   4(R)-hydroxy-dodec-(6Z)-enoate + CoA → (2E)-dodecenoyl-CoA + H+ + O2  (mitochondria)

8. MAR01227
   4(S)-hydroxy-dodec-(6Z)-enoate + CoA → (2E)-dodecenoyl-CoA + H+ + O2  (mitochondria)

9. MAR05233
   HDL remnant → 2 apoA1 + 30 H+ + 90 PC-LD pool + 25 PE-LD pool + 30 PS-LD pool + 75 SM pool  (lysosome) Closed in the default model.

10. MAR05234
   2 apoA1 + 20 cholesterol + 160 cholesterol-ester pool + 30 H+ + 90 PC-LD pool + 25 PE-LD pool + 30 PS-LD pool + 75 SM pool → HDL  (endoplasmic reticulum) Closed in the default model.

11. MAR05238
   LDL remnant → 25 2-lysolecithin pool + apoB100 + 110 CDP-diacylglycerol-LD-PI pool + 220 H+ + 425 PC-LD pool + 30 PE-LD pool + 160 SM pool  (lysosome)

12. MAR05239
   25 2-lysolecithin pool + apoB100 + 110 CDP-diacylglycerol-LD-PI pool + 680 cholesterol + 1515 cholesterol-ester pool + 220 H+ + 425 PC-LD pool + 30 PE-LD pool + 160 SM pool → LDL  (endoplasmic reticulum) Closed in the default model.

13. MAR05243
   VLDL remnant → 165 2-lysolecithin pool + apoB100 + 7 apoE + 500 cholesterol + 1645 cholesterol-ester pool + H+ + 2165 PC-LD pool + 185 PE-LD pool + PI pool + 755 SM pool  (lysosome)

14. cholesterol-ester pool formation and breakdown
   cholesterol-ester pool → 0.0004 cholesterol-ester-10,13,16,19-docosa + 0.0004 cholesterol-ester-10,13,16-docosa + 0.0004 cholesterol-ester-10-hepta + 0.0004 cholesterol-ester-11,14,17-eico + 0.0004 cholesterol-ester-11,14-eicosa + 0.0004 cholesterol-ester-11-docose + 0.0004 cholesterol-ester-11-eico + 0.0004 cholesterol-ester-12,15,18,21-tetracosa + 0.0004 cholesterol-ester-13,16,19-doco + 0.0004 cholesterol-ester-13,16-docosa + 0.0004 cholesterol-ester-13-docose + 0.0004 cholesterol-ester-13-eicose + 0.0004 cholesterol-ester-13-octade + 0.0004 cholesterol-ester-15-tetra + 0.0278 cholesterol-ester-4,7,10,13,16,19-doco + 0.0038 cholesterol-ester-4,7,10,13,16-docosa + 0.0116 cholesterol-ester-5,8,11,14,17-eico + 0.0004 cholesterol-ester-5,8,11-eico + 0.0004 cholesterol-ester-5-tetra + 0.0004 cholesterol-ester-6,9,12,15,18,21-tetra + 0.0004 cholesterol-ester-6,9,12,15,18-tetraco + 0.0025 cholesterol-ester-6,9,12,15-octa + 0.0004 cholesterol-ester-6,9-octa + 0.0059 cholesterol-ester-7,10,13,16,19-docosa + 0.0014 cholesterol-ester-7,10,13,16-docosa + 0.0004 cholesterol-ester-7-hexa + 0.0004 cholesterol-ester-7-octade + 0.0004 cholesterol-ester-7-tetrade + 0.0115 cholesterol-ester-8,11,14,17-eico + 0.0004 cholesterol-ester-8,11-eico + 0.0004 cholesterol-ester-9,12,15,18,21-tetra + 0.0004 cholesterol-ester-9,12,15,18-tetraco + 0.0004 cholesterol-ester-9-eicose + 0.0004 cholesterol-ester-9-heptade + 0.0004 cholesterol-ester-9-octa + 0.0004 cholesterol-ester-9-tetrade + 0.1083 cholesterol-ester-arach + 0.025 cholesterol-ester-cis-vac + 0.0215 cholesterol-ester-dihomo-gamma + 0.0004 cholesterol-ester-docosa + 0.0004 cholesterol-ester-eico + 0.0029 cholesterol-ester-gamma-lin + 0.0004 cholesterol-ester-heneico + 0.0004 cholesterol-ester-hepta + 0.0004 cholesterol-ester-hexacosa + 0.0004 cholesterol-ester-hexecose + 0.0004 cholesterol-ester-laur + 0.1915 cholesterol-ester-lin + 0.0084 cholesterol-ester-linolen + 0.0133 cholesterol-ester-myrist + 0.0004 cholesterol-ester-nanode + 0.1545 cholesterol-ester-ol + 0.222 cholesterol-ester-palm + 0.0219 cholesterol-ester-palmn + 0.0004 cholesterol-ester-penta + 0.1498 cholesterol-ester-stea + 0.0004 cholesterol-ester-tetraco + 0.0004 cholesterol-ester-trico + 0.0004 cholesterol-ester-tridec  (lysosome) Closed in the default model.

15. MAR05244
   165 2-lysolecithin pool + apoB100 + 7 apoE + 500 cholesterol + 1645 cholesterol-ester pool + H+ + 2165 PC-LD pool + 185 PE-LD pool + PI pool + 755 SM pool + 10385 TAG-VLDL pool → VLDL  (endoplasmic reticulum) Closed in the default model.

16. MAR05247
   chylomicron remnant → 2-lysolecithin pool + apoB48 + apoE + 2 cholesterol + 3 cholesterol-ester pool + 2 H+ + PC-LD pool + PE-LD pool + PI pool + PS-LD pool + SM pool + 90 TAG-chylomicron pool  (lysosome)

17. MAR09022
   TAG-extraction → 0.5 TAG-chylomicron pool + 0.5 TAG-VLDL pool  (extracellular)

18. 1-acylglycerol-3-phosphate pool formation and breakdown
   1-acylglycerol-3P pool ⇌ 0.0004 1-acylglycerol-3P-10,13,16,19-doco + 0.0004 1-acylglycerol-3P-10,13,16-docosa + 0.0004 1-acylglycerol-3P-10-heptade + 0.0004 1-acylglycerol-3P-11,14,17-eico + 0.0004 1-acylglycerol-3P-11,14-eicosa + 0.0004 1-acylglycerol-3P-11-docose + 0.0004 1-acylglycerol-3P-11-eico + 0.0004 1-acylglycerol-3P-12,15,18,21-tetra + 0.0004 1-acylglycerol-3P-13,16,19-doco + 0.0004 1-acylglycerol-3P-13,16-docosa + 0.0004 1-acylglycerol-3P-13-docose + 0.0004 1-acylglycerol-3P-13-eicose + 0.0004 1-acylglycerol-3P-13-octade + 0.0004 1-acylglycerol-3P-15-tetra + 0.0278 1-acylglycerol-3P-4,7,10,13,16,19-doco + 0.0038 1-acylglycerol-3P-4,7,10,13,16-docosa + 0.0116 1-acylglycerol-3P-5,8,11,14,17-eico + 0.0004 1-acylglycerol-3P-5,8,11-eico + 0.0004 1-acylglycerol-3P-5-tetrade + 0.0004 1-acylglycerol-3P-6,9,12,15,18,21-tetra + 0.0004 1-acylglycerol-3P-6,9,12,15,18-tetraco + 0.0025 1-acylglycerol-3P-6,9,12,15-octa + 0.0004 1-acylglycerol-3P-6,9-octa + 0.0059 1-acylglycerol-3P-7,10,13,16,19-docosa + 0.0014 1-acylglycerol-3P-7,10,13,16-docosa + 0.0004 1-acylglycerol-3P-7-hexade + 0.0004 1-acylglycerol-3P-7-octade + 0.0004 1-acylglycerol-3P-7-tetrade + 0.0115 1-acylglycerol-3P-8,11,14,17-eico + 0.0004 1-acylglycerol-3P-8,11-eico + 0.0004 1-acylglycerol-3P-9,12,15,18,21-tetra + 0.0004 1-acylglycerol-3P-9,12,15,18-tetraco + 0.0004 1-acylglycerol-3P-9-eicose + 0.0004 1-acylglycerol-3P-9-heptade + 0.0004 1-acylglycerol-3P-9-octade + 0.0004 1-acylglycerol-3P-9-tetrade + 0.1083 1-acylglycerol-3P-arach + 0.025 1-acylglycerol-3P-cis-vac + 0.0215 1-acylglycerol-3P-dihomo-gamma + 0.0004 1-acylglycerol-3P-docosa + 0.0004 1-acylglycerol-3P-eico + 0.0029 1-acylglycerol-3P-gamma-lin + 0.0004 1-acylglycerol-3P-heneico + 0.0004 1-acylglycerol-3P-heptade + 0.0004 1-acylglycerol-3P-hexacosa + 0.0004 1-acylglycerol-3P-hexecose + 0.0004 1-acylglycerol-3P-laur + 0.1915 1-acylglycerol-3P-lin + 0.0084 1-acylglycerol-3P-linolen + 0.0133 1-acylglycerol-3P-myrist + 0.0004 1-acylglycerol-3P-nanode + 0.1545 1-acylglycerol-3P-ol + 0.222 1-acylglycerol-3P-palm + 0.0219 1-acylglycerol-3P-palmn + 0.0004 1-acylglycerol-3P-pentade + 0.1498 1-acylglycerol-3P-stea + 0.0004 1-acylglycerol-3P-tetraco + 0.0004 1-acylglycerol-3P-trico + 0.0004 1-acylglycerol-3P-tridec  (cytosol)

19. MAR00561
   0.0001 1-acylglycerol-3P-10,13,16,19-doco + 0.0001 1-acylglycerol-3P-10,13,16-docosa + 0.0001 1-acylglycerol-3P-10-heptade + 0.0001 1-acylglycerol-3P-11,14,17-eico + 0.0001 1-acylglycerol-3P-11,14-eicosa + 0.0001 1-acylglycerol-3P-11-docose + 0.0001 1-acylglycerol-3P-11-eico + 0.0001 1-acylglycerol-3P-12,15,18,21-tetra + 0.0001 1-acylglycerol-3P-13,16,19-doco + 0.0001 1-acylglycerol-3P-13,16-docosa + 0.0001 1-acylglycerol-3P-13-docose + 0.0001 1-acylglycerol-3P-13-eicose + 0.0001 1-acylglycerol-3P-13-octade + 0.0001 1-acylglycerol-3P-15-tetra + 0.0081 1-acylglycerol-3P-4,7,10,13,16,19-doco + 0.0016 1-acylglycerol-3P-4,7,10,13,16-docosa + 0.0003 1-acylglycerol-3P-5,8,11,14,17-eico + 0.0001 1-acylglycerol-3P-5,8,11-eico + 0.0001 1-acylglycerol-3P-5-tetrade + 0.0001 1-acylglycerol-3P-6,9,12,15,18,21-tetra + 0.0001 1-acylglycerol-3P-6,9,12,15,18-tetraco + 0.0025 1-acylglycerol-3P-6,9,12,15-octa + 0.0001 1-acylglycerol-3P-6,9-octa + 0.0018 1-acylglycerol-3P-7,10,13,16,19-docosa + 0.0032 1-acylglycerol-3P-7,10,13,16-docosa + 0.0229 1-acylglycerol-3P-7-hexade + 0.0001 1-acylglycerol-3P-7-octade + 0.0001 1-acylglycerol-3P-7-tetrade + 0.0001 1-acylglycerol-3P-8,11,14,17-eico + 0.0001 1-acylglycerol-3P-8,11-eico + 0.0001 1-acylglycerol-3P-9,12,15,18,21-tetra + 0.0001 1-acylglycerol-3P-9,12,15,18-tetraco + 0.0001 1-acylglycerol-3P-9-eicose + 0.0001 1-acylglycerol-3P-9-heptade + 0.0001 1-acylglycerol-3P-9-octade + 0.0001 1-acylglycerol-3P-9-tetrade + 0.0521 1-acylglycerol-3P-arach + 0.0217 1-acylglycerol-3P-cis-vac + 0.0023 1-acylglycerol-3P-dihomo-gamma + 0.0001 1-acylglycerol-3P-docosa + 0.0001 1-acylglycerol-3P-eico + 0.003 1-acylglycerol-3P-gamma-lin + 0.0001 1-acylglycerol-3P-heneico + 0.0001 1-acylglycerol-3P-heptade + 0.0001 1-acylglycerol-3P-hexacosa + 0.0001 1-acylglycerol-3P-hexecose + 0.0001 1-acylglycerol-3P-laur + 0.281 1-acylglycerol-3P-lin + 0.0119 1-acylglycerol-3P-linolen + 0.0024 1-acylglycerol-3P-myrist + 0.0001 1-acylglycerol-3P-nanode + 0.4226 1-acylglycerol-3P-ol + 0.12 1-acylglycerol-3P-palm + 0.0001 1-acylglycerol-3P-palmn + 0.0001 1-acylglycerol-3P-pentade + 0.0384 1-acylglycerol-3P-stea + 0.0001 1-acylglycerol-3P-tetraco + 0.0001 1-acylglycerol-3P-trico + 0.0001 1-acylglycerol-3P-tridec → 1-acylglycerol-3P-bile-PC pool  (cytosol)
   Evidence: PMID 3111757

20. acyl-CoA pool formation and breakdown
   acyl-CoA pool ⇌ 0.0004 (10Z)-heptadecenoyl-CoA + 0.0004 (11Z)-docosenoyl-CoA + 0.0004 (11Z)-eicosenoyl-CoA + 0.0004 (11Z,14Z)-eicosadienoyl-CoA + 0.0004 (11Z,14Z,17Z)-eicosatrienoyl-CoA + 0.0004 (13Z)-docosenoyl-CoA + 0.0004 (13Z)-eicosenoyl-CoA + 0.0004 (13Z)-octadecenoyl-CoA + 0.0004 (13Z,16Z)-docosadienoyl-CoA + 0.0004 (15Z)-tetracosenoyl-CoA + 0.0038 (4Z,7Z,10Z,13Z,16Z)-docosapentaenoyl-CoA + 0.0278 (4Z,7Z,10Z,13Z,16Z,19Z)-docosahexaenoyl-CoA + 0.0004 (5Z,8Z,11Z)-eicosatrienoyl-CoA + 0.0116 (5Z,8Z,11Z,14Z,17Z)-eicosapentaenoyl-CoA + 0.0004 (6Z,9Z)-octadecadienoyl-CoA + 0.0025 (6Z,9Z,12Z,15Z)-octadecatetraenoyl-CoA + 0.0004 (6Z,9Z,12Z,15Z,18Z)-tetracosapentaenoyl-CoA + 0.0004 (6Z,9Z,12Z,15Z,18Z,21Z)-tetracosahexaenoyl-CoA + 0.0004 (7Z)-octadecenoyl-CoA + 0.0004 (7Z)-tetradecenoyl-CoA + 0.0014 (7Z,10Z,13Z,16Z)-docosatetraenoyl-CoA + 0.0059 (7Z,10Z,13Z,16Z,19Z)-docosapentaenoyl-CoA + 0.0004 (8Z,11Z)-eicosadienoyl-CoA + 0.0115 (8Z,11Z,14Z,17Z)-eicosatetraenoyl-CoA + 0.0004 (9E)-octadecenoyl-CoA + 0.0004 (9E)-tetradecenoyl-CoA + 0.0004 (9Z,12Z,15Z,18Z)-tetracosatetraenoyl-CoA + 0.0004 (9Z,12Z,15Z,18Z,21Z)-tetracosapentaenoyl-CoA + 0.0004 10,13,16,19-docosatetraenoyl-CoA + 0.0004 10,13,16-docosatrienoyl-CoA + 0.0004 12,15,18,21-tetracosatetraenoyl-CoA + 0.0004 13,16,19-docosatrienoyl-CoA + 0.0004 5-tetradecenoyl-CoA + 0.0004 7-hexadecenoyl-CoA + 0.0004 9-eicosenoyl-CoA + 0.0004 9-heptadecenoyl-CoA + 0.1083 arachidonyl-CoA + 0.025 cis-vaccenoyl-CoA + 0.0215 dihomo-gamma-linolenoyl-CoA + 0.0004 docosanoyl-CoA + 0.0004 eicosanoyl-CoA + 0.0029 gamma-linolenoyl-CoA + 0.0004 heneicosanoyl-CoA + 0.0004 heptadecanoyl-CoA + 0.0004 hexacosanoyl-CoA + 0.0004 hexacosenoyl-CoA + 0.0004 lauroyl-CoA + 0.0084 linolenoyl-CoA + 0.1915 linoleoyl-CoA + 0.0133 myristoyl-CoA + 0.0004 nonadecanoyl-CoA + 0.1545 oleoyl-CoA + 0.0219 palmitoleoyl-CoA + 0.222 palmitoyl-CoA + 0.0004 pentadecanoyl-CoA + 0.1498 stearoyl-CoA + 0.0004 tetracosanoyl-CoA + 0.0004 tricosanoyl-CoA + 0.0004 tridecanoyl-CoA  (cytosol)

21. MAR00553
   0.0001 (10Z)-heptadecenoyl-CoA + 0.0001 (11Z)-docosenoyl-CoA + 0.0001 (11Z)-eicosenoyl-CoA + 0.0001 (11Z,14Z)-eicosadienoyl-CoA + 0.0001 (11Z,14Z,17Z)-eicosatrienoyl-CoA + 0.0001 (13Z)-docosenoyl-CoA + 0.0001 (13Z)-eicosenoyl-CoA + 0.0001 (13Z)-octadecenoyl-CoA + 0.0001 (13Z,16Z)-docosadienoyl-CoA + 0.0001 (15Z)-tetracosenoyl-CoA + 0.0016 (4Z,7Z,10Z,13Z,16Z)-docosapentaenoyl-CoA + 0.0081 (4Z,7Z,10Z,13Z,16Z,19Z)-docosahexaenoyl-CoA + 0.0001 (5Z,8Z,11Z)-eicosatrienoyl-CoA + 0.0003 (5Z,8Z,11Z,14Z,17Z)-eicosapentaenoyl-CoA + 0.0001 (6Z,9Z)-octadecadienoyl-CoA + 0.0025 (6Z,9Z,12Z,15Z)-octadecatetraenoyl-CoA + 0.0001 (6Z,9Z,12Z,15Z,18Z)-tetracosapentaenoyl-CoA + 0.0001 (6Z,9Z,12Z,15Z,18Z,21Z)-tetracosahexaenoyl-CoA + 0.0001 (7Z)-octadecenoyl-CoA + 0.0001 (7Z)-tetradecenoyl-CoA + 0.0032 (7Z,10Z,13Z,16Z)-docosatetraenoyl-CoA + 0.0018 (7Z,10Z,13Z,16Z,19Z)-docosapentaenoyl-CoA + 0.0001 (8Z,11Z)-eicosadienoyl-CoA + 0.0001 (8Z,11Z,14Z,17Z)-eicosatetraenoyl-CoA + 0.0001 (9E)-octadecenoyl-CoA + 0.0001 (9E)-tetradecenoyl-CoA + 0.0001 (9Z,12Z,15Z,18Z)-tetracosatetraenoyl-CoA + 0.0001 (9Z,12Z,15Z,18Z,21Z)-tetracosapentaenoyl-CoA + 0.0001 10,13,16,19-docosatetraenoyl-CoA + 0.0001 10,13,16-docosatrienoyl-CoA + 0.0001 12,15,18,21-tetracosatetraenoyl-CoA + 0.0001 13,16,19-docosatrienoyl-CoA + 0.0001 5-tetradecenoyl-CoA + 0.0229 7-hexadecenoyl-CoA + 0.0001 9-eicosenoyl-CoA + 0.0001 9-heptadecenoyl-CoA + 0.0521 arachidonyl-CoA + 0.0217 cis-vaccenoyl-CoA + 0.0023 dihomo-gamma-linolenoyl-CoA + 0.0001 docosanoyl-CoA + 0.0001 eicosanoyl-CoA + 0.003 gamma-linolenoyl-CoA + 0.0001 heneicosanoyl-CoA + 0.0001 heptadecanoyl-CoA + 0.0001 hexacosanoyl-CoA + 0.0001 hexacosenoyl-CoA + 0.0001 lauroyl-CoA + 0.0119 linolenoyl-CoA + 0.281 linoleoyl-CoA + 0.0024 myristoyl-CoA + 0.0001 nonadecanoyl-CoA + 0.4226 oleoyl-CoA + 0.0001 palmitoleoyl-CoA + 0.12 palmitoyl-CoA + 0.0001 pentadecanoyl-CoA + 0.0384 stearoyl-CoA + 0.0001 tetracosanoyl-CoA + 0.0001 tricosanoyl-CoA + 0.0001 tridecanoyl-CoA → acyl-CoA-bile-PC pool  (cytosol)
   Evidence: PMID 3111757

22. cholesterol-ester pool formation and breakdown
   cholesterol-ester pool → 0.0004 cholesterol-ester-10,13,16,19-docosa + 0.0004 cholesterol-ester-10,13,16-docosa + 0.0004 cholesterol-ester-10-hepta + 0.0004 cholesterol-ester-11,14,17-eico + 0.0004 cholesterol-ester-11,14-eicosa + 0.0004 cholesterol-ester-11-docose + 0.0004 cholesterol-ester-11-eico + 0.0004 cholesterol-ester-12,15,18,21-tetracosa + 0.0004 cholesterol-ester-13,16,19-doco + 0.0004 cholesterol-ester-13,16-docosa + 0.0004 cholesterol-ester-13-docose + 0.0004 cholesterol-ester-13-eicose + 0.0004 cholesterol-ester-13-octade + 0.0004 cholesterol-ester-15-tetra + 0.0278 cholesterol-ester-4,7,10,13,16,19-doco + 0.0038 cholesterol-ester-4,7,10,13,16-docosa + 0.0116 cholesterol-ester-5,8,11,14,17-eico + 0.0004 cholesterol-ester-5,8,11-eico + 0.0004 cholesterol-ester-5-tetra + 0.0004 cholesterol-ester-6,9,12,15,18,21-tetra + 0.0004 cholesterol-ester-6,9,12,15,18-tetraco + 0.0025 cholesterol-ester-6,9,12,15-octa + 0.0004 cholesterol-ester-6,9-octa + 0.0059 cholesterol-ester-7,10,13,16,19-docosa + 0.0014 cholesterol-ester-7,10,13,16-docosa + 0.0004 cholesterol-ester-7-hexa + 0.0004 cholesterol-ester-7-octade + 0.0004 cholesterol-ester-7-tetrade + 0.0115 cholesterol-ester-8,11,14,17-eico + 0.0004 cholesterol-ester-8,11-eico + 0.0004 cholesterol-ester-9,12,15,18,21-tetra + 0.0004 cholesterol-ester-9,12,15,18-tetraco + 0.0004 cholesterol-ester-9-eicose + 0.0004 cholesterol-ester-9-heptade + 0.0004 cholesterol-ester-9-octa + 0.0004 cholesterol-ester-9-tetrade + 0.1083 cholesterol-ester-arach + 0.025 cholesterol-ester-cis-vac + 0.0215 cholesterol-ester-dihomo-gamma + 0.0004 cholesterol-ester-docosa + 0.0004 cholesterol-ester-eico + 0.0029 cholesterol-ester-gamma-lin + 0.0004 cholesterol-ester-heneico + 0.0004 cholesterol-ester-hepta + 0.0004 cholesterol-ester-hexacosa + 0.0004 cholesterol-ester-hexecose + 0.0004 cholesterol-ester-laur + 0.1915 cholesterol-ester-lin + 0.0084 cholesterol-ester-linolen + 0.0133 cholesterol-ester-myrist + 0.0004 cholesterol-ester-nanode + 0.1545 cholesterol-ester-ol + 0.222 cholesterol-ester-palm + 0.0219 cholesterol-ester-palmn + 0.0004 cholesterol-ester-penta + 0.1498 cholesterol-ester-stea + 0.0004 cholesterol-ester-tetraco + 0.0004 cholesterol-ester-trico + 0.0004 cholesterol-ester-tridec  (endoplasmic reticulum) Closed in the default model.

23. MAR00031
   0.19 1,2-diacylglycerol-LD-TAG pool + 0.0014 1-acyl-PE pool + 0.0024 1-radyl-2-acyl-sn-glycero-3-phosphocholine + 0.0006 2-lysolecithin pool + 0.005 cholesterol + 0.34 cholesterol-ester pool + 0.0008 O-1-alk-1-enyl-2-acyl-sn-glycero-3-phosphoethanolamine + 0.0092 PC-LD pool + 0.0034 PE-LD pool + 0.0016 PI pool + 0.0002 PS-LD pool + 0.0004 SM pool + 0.44 TAG-LD pool + 0.005 fatty acid pool → lipid droplet  (cytosol)
   Genes: PLIN3 or FITM1 or PLIN2 or PLIN1 or PLIN4 or BSCL2 or CIDEA or FITM2

24. MAR00032
   lipid droplet → 0.19 1,2-diacylglycerol-LD-TAG pool + 0.0014 1-acyl-PE pool + 0.0024 1-radyl-2-acyl-sn-glycero-3-phosphocholine + 0.0006 2-lysolecithin pool + 0.005 cholesterol + 0.34 cholesterol-ester pool + 0.0008 O-1-alk-1-enyl-2-acyl-sn-glycero-3-phosphoethanolamine + 0.0092 PC-LD pool + 0.0034 PE-LD pool + 0.0016 PI pool + 0.0002 PS-LD pool + 0.0004 SM pool + 0.44 TAG-LD pool + 0.005 fatty acid pool  (cytosol)
   Genes: PRKACA or PRKACB or PRKACG or FABP4 or PPP1CA or PPP1CC or PPP1CB

25. Fatty acid pool formation and breakdown
   fatty acid pool → 0.0004 (10Z)-heptadecenoic acid + 0.0004 (11Z,14Z)-eicosadienoic acid + 0.0004 (11Z,14Z,17Z)-eicosatrienoic acid + 0.0004 (13Z)-eicosenoic acid + 0.0004 (13Z)-octadecenoic acid + 0.0004 (13Z,16Z)-docosadienoic acid + 0.0038 (4Z,7Z,10Z,13Z,16Z)-DPA + 0.0004 (6Z,9Z)-octadecadienoic acid + 0.0004 (6Z,9Z,12Z,15Z,18Z)-TPA + 0.0004 (6Z,9Z,12Z,15Z,18Z,21Z)-THA + 0.0004 (7Z)-octadecenoic acid + 0.0004 (7Z)-tetradecenoic acid + 0.0004 (9E)-tetradecenoic acid + 0.0004 (9Z,12Z,15Z,18Z)-TTA + 0.0004 (9Z,12Z,15Z,18Z,21Z)-TPA + 0.0004 10,13,16,19-docosatetraenoic acid + 0.0004 10,13,16-docosatriynoic acid + 0.0004 12,15,18,21-tetracosatetraenoic acid + 0.0004 13,16,19-docosatrienoic acid + 0.0004 7-palmitoleic acid + 0.0004 8,11-eicosadienoic acid + 0.0004 9-eicosenoic acid + 0.0004 9-heptadecylenic acid + 0.0014 adrenic acid + 0.1083 arachidonate + 0.0004 behenic acid + 0.0004 cerotic acid + 0.0004 cis-cetoleic acid + 0.0004 cis-erucic acid + 0.0004 cis-gondoic acid + 0.025 cis-vaccenic acid + 0.0278 DHA + 0.0215 dihomo-gamma-linolenate + 0.0059 DPA + 0.0004 eicosanoate + 0.0004 elaidate + 0.0116 EPA + 0.0029 gamma-linolenate + 0.0004 henicosanoic acid + 0.0004 lauric acid + 0.0004 lignocerate + 0.1915 linoleate + 0.0084 linolenate + 0.0004 margaric acid + 0.0004 mead acid + 0.0133 myristic acid + 0.0004 nervonic acid + 0.0004 nonadecylic acid + 0.1545 oleate + 0.0115 omega-3-arachidonic acid + 0.222 palmitate + 0.0219 palmitolate + 0.0004 pentadecylic acid + 0.0004 physeteric acid + 0.1498 stearate + 0.0025 stearidonic acid + 0.0004 tricosanoic acid + 0.0004 tridecylic acid + 0.0004 ximenic acid  (cytosol) Closed in the default model.